Cardiolipin Biosynthesis CL(a-13:0/18:2(9Z,11Z)/i-22:0/a-21:0) (SMP0043612, PW044516)

Organism: Homo sapiens
Category: Disease

Summary
Cardiolipin (CL) is an important component of the inner mitochondrial membrane where it constitutes about 20% of the total lipid composition. It is essential for the optimal function of numerous enzymes that are involved in mitochondrial energy metabolism. (Wikipedia) Cardiolipin biosynthesis occurs mainly in the mitochondria, but there also exists an alternative synthesis route for CDP-diacylglycerol that takes place in the endoplasmic reticulum. This second route may supplement this pathway. All membrane-localized enzymes are coloured dark green in the image. First, dihydroxyacetone phosphate (or glycerone phosphate) from glycolysis is used by the cytosolic enzyme glycerol-3-phosphate dehydrogenase [NAD(+)] to synthesize sn-glycerol 3-phosphate. Second, the mitochondrial outer membrane enzyme glycerol-3-phosphate acyltransferase esterifies an acyl-group to the sn-1 position of sn-glycerol 3-phosphate to form 1-acyl-sn-glycerol 3-phosphate (lysophosphatidic acid or LPA). Third, the enzyme 1-acyl-sn-glycerol-3-phosphate acyltransferase converts LPA into phosphatidic acid (PA or 1,2-diacyl-sn-glycerol 3-phosphate) by esterifying an acyl-group to the sn-2 position of the glycerol backbone. PA is then transferred to the inner mitochondrial membrane to continue cardiolipin synthesis. Fourth, magnesium-dependent phosphatidate cytidylyltransferase catalyzes the conversion of PA into CDP-diacylglycerol. Fifth, CDP-diacylglycerol--glycerol-3-phosphate 3-phosphatidyltransferase synthesizes phosphatidylglycerophosphate (PGP). Sixth, phosphatidylglycerophosphatase and protein-tyrosine phosphatase dephosphorylates PGP to form phosphatidylglycerol (PG). Last, cardiolipin synthase catalyzes the synthesis of cardiolipin by transferring a phosphatidyl group from a second CDP-diacylglycerol to PG. It requires a divalent metal cation cofactor. Newly synthesized cardiolipins undergo remodeling, a process carried out by the enzyme tafazzin. A mutated tafazzin gene disrupts this post-synthetic remodeling and causes Barth syndrome (BTHS), an X-linked human disease (PMID: 16973164). BTHS patients seem to lack acyl specificity and consequently, many potential cardiolipin species can exist (PMID: 16226238).

Reactions
1. NADH + Dihydroxyacetone phosphate + Hydrogen Ion => NAD + Glycerol 3-phosphate; catalyst: Glycerol-3-phosphate dehydrogenase [NAD(+)], cytoplasmic (GPD1)
2. Anteisotridecanoyl-CoA + Glycerol 3-phosphate => Coenzyme A + LPA(a-13:0/0:0); catalyst: Glycerol-3-phosphate acyltransferase 1, mitochondrial (GPAM)
3. LPA(a-13:0/0:0) + (9Z,11Z)-Octadecadienoyl-CoA => Coenzyme A + PA(a-13:0/18:2(9Z,11Z)); catalyst: 1-acyl-sn-glycerol-3-phosphate acyltransferase epsilon (AGPAT5)
4. Cytidine triphosphate + PA(a-13:0/18:2(9Z,11Z)) => CDP-DG(a-13:0/18:2(9Z,11Z)) + Pyrophosphate; catalyst: Phosphatidate cytidylyltransferase 2 (CDS2); EC 2.7.7.41
5. CDP-DG(a-13:0/18:2(9Z,11Z)) + Glycerol 3-phosphate => Cytidine monophosphate + PGP(a-13:0/18:2(9Z,11Z)); catalyst: CDP-diacylglycerol--glycerol-3-phosphate 3-phosphatidyltransferase, mitochondrial (PGS1); EC 2.7.8.5
6. Water + PGP(a-13:0/18:2(9Z,11Z)) => PG(a-13:0/18:2(9Z,11Z)) + Phosphate; catalyst: Phosphatidylglycerophosphatase and protein-tyrosine phosphatase 1 (PTPMT1)
7. PG(a-13:0/18:2(9Z,11Z)) + CDP-DG(i-22:0/a-21:0) => Cytidine monophosphate + CL(a-13:0/18:2(9Z,11Z)/i-22:0/a-21:0); catalyst: Cardiolipin synthase (CRLS1)

Linked pathways
Glycolysis via Dihydroxyacetone phosphate

Proteins
Phosphatidate cytidylyltransferase 2 (CDS2, O95674); Cardiolipin synthase (CRLS1, Q9UJA2); CDP-diacylglycerol--glycerol-3-phosphate 3-phosphatidyltransferase, mitochondrial (PGS1, Q32NB8); Glycerol-3-phosphate acyltransferase 1, mitochondrial (GPAM, Q9HCL2); Glycerol-3-phosphate dehydrogenase [NAD(+)], cytoplasmic (GPD1, P21695); Phosphatidylglycerophosphatase and protein-tyrosine phosphatase 1 (PTPMT1, Q8WUK0); 1-acyl-sn-glycerol-3-phosphate acyltransferase epsilon (AGPAT5, Q9NUQ2)

Metabolites
(9Z,11Z)-Octadecadienoyl-CoA; Anteisotridecanoyl-CoA; CDP-DG(a-13:0/18:2(9Z,11Z)); CDP-DG(i-22:0/a-21:0); CL(a-13:0/18:2(9Z,11Z)/i-22:0/a-21:0); Coenzyme A; Cytidine monophosphate; Cytidine triphosphate; Dihydroxyacetone phosphate; Glycerol 3-phosphate; Hydrogen Ion; LPA(a-13:0/0:0); NAD; NADH; PA(a-13:0/18:2(9Z,11Z)); PG(a-13:0/18:2(9Z,11Z)); PGP(a-13:0/18:2(9Z,11Z)); Phosphate; Pyrophosphate; Water

References
PMID 16678169, PMID 21173190, PMID 22409430, PMID 18238778, PMID 16460752, PMID 24549054, PMID 7772607, PMID 14702039, PMID 17974005